Model Exported from COBRA Toolbox (emilpaulitz/PCM): MetaCyc:L-glutamate degradation IV
Organism: an organism or community that the file does not name
4 reactions.

reaction | equation | compartment | EC | gene rule | PMID
L-glutamate 1-carboxy-lyase (4-aminobutanoate-forming) | Glutamate + H+, proton -> 4-Aminobutanoate + CO2, carbon dioxide | chloroplast | - | - | -
4-aminobutanoate:2-oxoglutarate aminotransferase | alpha-Ketoglutarate, 2-Oxoglutarate + H+, proton + 4-Aminobutanoate -> Glutamate + Succinate semialdehyde | chloroplast | - | - | -
4-aminobutanoate:2-oxoglutarate aminotransferase (reversible) | Glutamate + Succinate semialdehyde -> alpha-Ketoglutarate, 2-Oxoglutarate + H+, proton + 4-Aminobutanoate | chloroplast | - | - | -
succinate-semialdehyde:NAD+ oxidoreductase | H2O, water + Succinate semialdehyde + Nicotinamide adenine dinucleotide -> Nicotinamide adenine dinucleotide - reduced + Succinate + H+, proton | chloroplast | - | - | -